Glycine, serine, alanine, and threonine metabolism in Lactobacillus rogosae ATCC 27753
Subsystem of EMBL GEMs Lactobacillus rogosae ATCC 27753, a genome-scale metabolic model of Lactobacillus rogosae ATCC 27753. It holds 3 reactions and 3 genes.
The model file names no subsystems; reactions are grouped by the subsystem or pathway that their identifiers have in BiGG, VMH, KEGG or MetaCyc, so a group may be only a fragment of its pathway.

1. HSDx, EC 1.1.1.3
   L-Homoserine + NAD+ <-> L-Aspartate 4-semialdehyde + H+ + NADH  (cytosol)
   Genes: WP_055174092.1 or WP_055177280.1

2. L-allo-Threonine Aldolase (THRA2i), EC 4.1.2.5
   L-Allo-threonine -> Acetaldehyde + Glycine  (cytosol)
   Genes: WP_090140104.1

3. Threonine aldolase (THRAi), EC 4.1.2.5
   L-Threonine -> Acetaldehyde + Glycine  (cytosol)
   Genes: WP_090140104.1

Genes: WP_055174092.1, WP_055177280.1, WP_090140104.1